iYL1228 strain model KP9722: Glycerophospholipid Metabolism (part 1 of 2)
Organism: Klebsiella pneumoniae strain KP9722
192 reactions and 19 genes.

- Acetol cytosol + H+ + NADH -> (R)-Propane-1,2-diol + NAD+ in the cytosol. Aldose reductase (acetol), encoded by gldA.
- Sn-Glycero-3-phosphocholine + H2O -> Choline C5H14NO + Glycerol 3-phosphate + H+ in the cytosol. Glycerophosphodiester phosphodiesterase (Glycerophosphocholine) (EC 3.1.4.2, 3.1.4.46), encoded by ugpQ.
- Dodecanoyl-ACP (n-C12:0ACP) + Glycerol 3-phosphate -> 1-dodecanoyl-sn-glycerol 3-phosphate + Acyl carrier protein in the cytosol. Glycerol-3-phosphate acyltransferase (C12:0) (EC 2.3.1.15), encoded by plsB.
- 1-dodecanoyl-sn-glycerol 3-phosphate + Dodecanoyl-ACP (n-C12:0ACP) -> Acyl carrier protein + 1,2-didodecanoyl-sn-glycerol 3-phosphate in the cytosol. 1-tetradecanoyl-sn-glycerol 3-phosphate O-acyltransferase (n-C12:0) (EC 2.3.1.51), encoded by plsC.
- CTP C9H12N3O14P3 + H+ + 1,2-didodecanoyl-sn-glycerol 3-phosphate -> CDP-1,2-didodecanoylglycerol + Diphosphate in the cytosol. CDP-diacylglycerol synthetase (n-C12:0) (EC 2.7.7.41), encoded by cdsA.
- CDP-1,2-didodecanoylglycerol + H2O -> CMP C9H12N3O8P + 2 H+ + 1,2-didodecanoyl-sn-glycerol 3-phosphate in the cytosol. CDP-Diacylglycerol pyrophostatase (n-C12:0) (EC 3.6.1.26), encoded by cdh.
- H2O + 1,2-didodecanoyl-sn-glycerol 3-phosphate -> 1,2-Diacyl-sn-glycerol (didodecanoyl, n-C12:0) + Phosphate in the cytosol. Phosphatidate phosphatase (n-C12:0), encoded by pgpB.
- 1,2-Diacyl-sn-glycerol (didodecanoyl, n-C12:0) + ATP C10H12N5O13P3 -> ADP C10H12N5O10P2 + H+ + 1,2-didodecanoyl-sn-glycerol 3-phosphate in the cytosol. Diacylglycerol kinase (n-C12:0), encoded by dgkA.
- CDP-1,2-didodecanoylglycerol + Glycerol 3-phosphate -> CMP C9H12N3O8P + H+ + Phosphatidylglycerophosphate (didodecanoyl, n-C12:0) in the cytosol. Phosphatidylglycerol synthase (n-C12:0) (EC 2.7.8.5), encoded by pgsA.
- H2O + Phosphatidylglycerophosphate (didodecanoyl, n-C12:0) -> Phosphatidylglycerol (didodecanoyl, n-C12:0) + Phosphate in the cytosol. Phosphatidylglycerol phosphate phosphatase (n-C14:0) (EC 3.1.3.27), encoded by pgpA or pgpB.
- 2-Acyl-sn-glycero-3-phosphoethanolamine (n-C12:0) + Phosphatidylglycerol (didodecanoyl, n-C12:0) -> Acyl phosphatidylglycerol (n-C12:0) + Sn-Glycero-3-phosphoethanolamine in the cytosol. Lysophospholipase L2 (acyltransferase, 2-acyl-glycerophosphoethanolamine, n-C12:0), encoded by pldB.
- Sn-Glycero-3-phosphoethanolamine + H2O -> Ethanolamine + Glycerol 3-phosphate + H+ in the cytosol. Glycerophosphodiester phosphodiesterase (Glycerophosphoethanolamine) (EC 3.1.4.2, 3.1.4.46), encoded by ugpQ.
- Glycerol 3-phosphate + Myristoyl-ACP (n-C14:0ACP) -> 1-tetradecanoyl-sn-glycerol 3-phosphate + Acyl carrier protein in the cytosol. Glycerol-3-phosphate acyltransferase (C14:0) (EC 2.3.1.15), encoded by plsB.
- 1-tetradecanoyl-sn-glycerol 3-phosphate + Myristoyl-ACP (n-C14:0ACP) -> Acyl carrier protein + 1,2-ditetradecanoyl-sn-glycerol 3-phosphate in the cytosol. 1-tetradecanoyl-sn-glycerol 3-phosphate O-acyltransferase (n-C14:0) (EC 2.3.1.51), encoded by plsC.
- CTP C9H12N3O14P3 + H+ + 1,2-ditetradecanoyl-sn-glycerol 3-phosphate -> CDP-1,2-ditetradecanoylglycerol + Diphosphate in the cytosol. CDP-diacylglycerol synthetase (n-C14:0) (EC 2.7.7.41), encoded by cdsA.
- CDP-1,2-ditetradecanoylglycerol + H2O -> CMP C9H12N3O8P + 2 H+ + 1,2-ditetradecanoyl-sn-glycerol 3-phosphate in the cytosol. CDP-Diacylglycerol pyrophostatase (n-C14:0) (EC 3.6.1.26), encoded by cdh.
- H2O + 1,2-ditetradecanoyl-sn-glycerol 3-phosphate -> 1,2-Diacyl-sn-glycerol (ditetradecanoyl, n-C14:0) + Phosphate in the cytosol. Phosphatidate phosphatase (n-C14:0), encoded by pgpB.
- 1,2-Diacyl-sn-glycerol (ditetradecanoyl, n-C14:0) + ATP C10H12N5O13P3 -> ADP C10H12N5O10P2 + H+ + 1,2-ditetradecanoyl-sn-glycerol 3-phosphate in the cytosol. Diacylglycerol kinase (n-C14:0), encoded by dgkA.
- CDP-1,2-ditetradecanoylglycerol + Glycerol 3-phosphate -> CMP C9H12N3O8P + H+ + Phosphatidylglycerophosphate (ditetradecanoyl, n-C14:0) in the cytosol. Phosphatidylglycerol synthase (n-C14:0), encoded by pgsA.
- H2O + Phosphatidylglycerophosphate (ditetradecanoyl, n-C14:0) -> Phosphatidylglycerol (ditetradecanoyl, n-C14:0) + Phosphate in the cytosol. Phosphatidylglycerol phosphate phosphatase (n-C14:0), encoded by pgpA or pgpB.
- 2-Acyl-sn-glycero-3-phosphoethanolamine (n-C14:0) + Phosphatidylglycerol (ditetradecanoyl, n-C14:0) -> Acyl phosphatidylglycerol (n-C14:0) + Sn-Glycero-3-phosphoethanolamine in the cytosol. Lysophospholipase L2 (acyltransferase, 2-acyl-glycerophosphoethanolamine, n-C14:0), encoded by pldB.
- 2-Acyl-sn-glycero-3-phosphoglycerol (n-C14:0) + Phosphatidylglycerol (ditetradecanoyl, n-C14:0) -> Acyl phosphatidylglycerol (n-C14:0) + Glycerophosphoglycerol in the cytosol. Lysophospholipase L2 (acyltransferase, 2-acyl-glycerophosphoglycerol, n-C14:0), encoded by pldB.
- Glycerophosphoglycerol + H2O -> Glycerol 3-phosphate + Glycerol + H+ in the cytosol. Glycerophosphodiester phosphodiesterase (Glycerophosphoglycerol) (EC 3.1.4.46), encoded by ugpQ.
- Glycerol 3-phosphate + Cis-tetradec-7-enoyl-[acyl-carrier protein] (n-C14:1) -> 1-tetradec-7-enoyl-sn-glycerol 3-phosphate + Acyl carrier protein in the cytosol. Glycerol-3-phosphate acyltransferase (C14:1) (EC 2.3.1.15), encoded by plsB.
- 1-tetradec-7-enoyl-sn-glycerol 3-phosphate + Cis-tetradec-7-enoyl-[acyl-carrier protein] (n-C14:1) -> Acyl carrier protein + 1,2-ditetradec-7-enoyl-sn-glycerol 3-phosphate in the cytosol. 1-tetradec-7-enoyl-sn-glycerol 3-phosphate O-acyltransferase (n-C14:1) (EC 2.3.1.51), encoded by plsC.
- CTP C9H12N3O14P3 + H+ + 1,2-ditetradec-7-enoyl-sn-glycerol 3-phosphate -> CDP-1,2-ditetradec-7-enoylglycerol + Diphosphate in the cytosol. CDP-diacylglycerol synthetase (n-C14:1) (EC 2.7.7.41), encoded by cdsA.
- CDP-1,2-ditetradec-7-enoylglycerol + H2O -> CMP C9H12N3O8P + 2 H+ + 1,2-ditetradec-7-enoyl-sn-glycerol 3-phosphate in the cytosol. CDP-Diacylglycerol pyrophostatase (n-C14:1) (EC 3.6.1.26), encoded by cdh.
- H2O + 1,2-ditetradec-7-enoyl-sn-glycerol 3-phosphate -> 1,2-Diacyl-sn-glycerol (ditetradec-7-enoyl, n-C14:1) + Phosphate in the cytosol. Phosphatidate phosphatase (n-C14:1), encoded by pgpB.
- 1,2-Diacyl-sn-glycerol (ditetradec-7-enoyl, n-C14:1) + ATP C10H12N5O13P3 -> ADP C10H12N5O10P2 + H+ + 1,2-ditetradec-7-enoyl-sn-glycerol 3-phosphate in the cytosol. Diacylglycerol kinase (n-C14:1), encoded by dgkA.
- CDP-1,2-ditetradec-7-enoylglycerol + Glycerol 3-phosphate -> CMP C9H12N3O8P + H+ + Phosphatidylglycerophosphate (ditetradec-7-enoyl, n-C14:1) in the cytosol. Phosphatidylglycerol synthase (n-C14:1), encoded by pgsA.
- H2O + Phosphatidylglycerophosphate (ditetradec-7-enoyl, n-C14:1) -> Phosphatidylglycerol (ditetradec-7-enoyl, n-C14:1) + Phosphate in the cytosol. Phosphatidylglycerol phosphate phosphatase (n-C14:1), encoded by pgpA or pgpB.
- 2-Acyl-sn-glycero-3-phosphoethanolamine (n-C14:1) + Phosphatidylglycerol (ditetradec-7-enoyl, n-C14:1) -> Acyl phosphatidylglycerol (n-C14:1) + Sn-Glycero-3-phosphoethanolamine in the cytosol. Lysophospholipase L2 (acyltransferase, 2-acyl-glycerophosphoethanolamine, n-C14:1), encoded by pldB.
- 2-Acyl-sn-glycero-3-phosphoglycerol (n-C14:1) + Phosphatidylglycerol (ditetradec-7-enoyl, n-C14:1) -> Acyl phosphatidylglycerol (n-C14:1) + Glycerophosphoglycerol in the cytosol. Lysophospholipase L2 (acyltransferase, 2-acyl-glycerophosphoglycerol, n-C14:1), encoded by pldB.
- CDP-1,2-ditetradec-7-enoylglycerol + L-Serine -> CMP C9H12N3O8P + H+ + Phosphatidylserine (ditetradec-7-enoyl, n-C14:1) in the cytosol. Phosphatidylserine syntase (n-C14:1), encoded by pssA.
- H+ + Phosphatidylserine (ditetradec-7-enoyl, n-C14:1) -> CO2 + Phosphatidylethanolamine (ditetradec-7-enoyl, n-C14:1) in the cytosol. Phosphatidylserine decarboxylase (n-C14:1), encoded by psd.
- Glycerol 3-phosphate + Palmitoyl-ACP (n-C16:0ACP) -> 1-hexadecanoyl-sn-glycerol 3-phosphate + Acyl carrier protein in the cytosol. Glycerol-3-phosphate acyltransferase (C16:0) (EC 2.3.1.15), encoded by plsB.
- 1-hexadecanoyl-sn-glycerol 3-phosphate + Palmitoyl-ACP (n-C16:0ACP) -> Acyl carrier protein + 1,2-dihexadecanoyl-sn-glycerol 3-phosphate in the cytosol. 1-hexadecanoyl-sn-glycerol 3-phosphate O-acyltransferase (n-C16:0) (EC 2.3.1.51), encoded by plsC.
- CTP C9H12N3O14P3 + H+ + 1,2-dihexadecanoyl-sn-glycerol 3-phosphate -> CDP-1,2-dihexadecanoylglycerol + Diphosphate in the cytosol. CDP-diacylglycerol synthetase (n-C16:0) (EC 2.7.7.41), encoded by cdsA.
- CDP-1,2-dihexadecanoylglycerol + H2O -> CMP C9H12N3O8P + 2 H+ + 1,2-dihexadecanoyl-sn-glycerol 3-phosphate in the cytosol. CDP-Diacylglycerol pyrophostatase (n-C16:0) (EC 3.6.1.26), encoded by cdh.
- H2O + 1,2-dihexadecanoyl-sn-glycerol 3-phosphate -> 1,2-Diacyl-sn-glycerol (dihexadecanoyl, n-C16:0) + Phosphate in the cytosol. Phosphatidate phosphatase (n-C16:0) (EC 3.1.3.4), encoded by pgpB.
- 1,2-Diacyl-sn-glycerol (dihexadecanoyl, n-C16:0) + ATP C10H12N5O13P3 -> ADP C10H12N5O10P2 + H+ + 1,2-dihexadecanoyl-sn-glycerol 3-phosphate in the cytosol. Diacylglycerol kinase (n-C16:0) (EC 2.7.1.107), encoded by dgkA.
- CDP-1,2-dihexadecanoylglycerol + Glycerol 3-phosphate -> CMP C9H12N3O8P + H+ + Phosphatidylglycerophosphate (dihexadecanoyl, n-C16:0) in the cytosol. Phosphatidylglycerol synthase (n-C16:0) (EC 2.7.8.5), encoded by pgsA.
- H2O + Phosphatidylglycerophosphate (dihexadecanoyl, n-C16:0) -> Phosphatidylglycerol (dihexadecanoyl, n-C16:0) + Phosphate in the cytosol. Phosphatidylglycerol phosphate phosphatase (n-C16:0) (EC 3.1.3.27), encoded by pgpB or pgpA.
- 2-Acyl-sn-glycero-3-phosphoethanolamine (n-C16:0) + Phosphatidylglycerol (dihexadecanoyl, n-C16:0) -> Acyl phosphatidylglycerol (n-C16:0) + Sn-Glycero-3-phosphoethanolamine in the cytosol. Lysophospholipase L2 (acyltransferase, 2-acyl-glycerophosphoethanolamine, n-C16:0), encoded by pldB.
- 2-Acyl-sn-glycero-3-phosphoglycerol (n-C16:0) + Phosphatidylglycerol (dihexadecanoyl, n-C16:0) -> Acyl phosphatidylglycerol (n-C16:0) + Glycerophosphoglycerol in the cytosol. Lysophospholipase L2 (acyltransferase, 2-acyl-glycerophosphoglycerol, n-C16:0), encoded by pldB.
- CDP-1,2-dihexadecanoylglycerol + L-Serine -> CMP C9H12N3O8P + H+ + Phosphatidylserine (dihexadecanoyl, n-C16:0) in the cytosol. Phosphatidylserine syntase (n-C16:0) (EC 2.7.8.8), encoded by pssA.
- H+ + Phosphatidylserine (dihexadecanoyl, n-C16:0) -> CO2 + Phosphatidylethanolamine (dihexadecanoyl, n-C16:0) in the cytosol. Phosphatidylserine decarboxylase (n-C16:0) (EC 4.1.1.65), encoded by psd.
- Glycerol 3-phosphate + Cis-hexadec-9-enoyl-[acyl-carrier protein] (n-C16:1) -> 1-hexadec-9-enoyl-sn-glycerol 3-phosphate + Acyl carrier protein in the cytosol. Glycerol-3-phosphate acyltransferase (C16:1) (EC 2.3.1.15), encoded by plsB.
- 1-hexadec-9-enoyl-sn-glycerol 3-phosphate + Cis-hexadec-9-enoyl-[acyl-carrier protein] (n-C16:1) -> Acyl carrier protein + 1,2-dihexadec-9-enoyl-sn-glycerol 3-phosphate in the cytosol. 1-hexadec-7-enoyl-sn-glycerol 3-phosphate O-acyltransferase (n-C16:1) (EC 2.3.1.51), encoded by plsC.
- CTP C9H12N3O14P3 + H+ + 1,2-dihexadec-9-enoyl-sn-glycerol 3-phosphate -> CDP-1,2-dihexadec-9-enoylglycerol + Diphosphate in the cytosol. CDP-diacylglycerol synthetase (n-C16:1) (EC 2.7.7.41), encoded by cdsA.
- CDP-1,2-dihexadec-9-enoylglycerol + H2O -> CMP C9H12N3O8P + 2 H+ + 1,2-dihexadec-9-enoyl-sn-glycerol 3-phosphate in the cytosol. CDP-Diacylglycerol pyrophostatase (n-C16:1) (EC 3.6.1.26), encoded by cdh.
- H2O + 1,2-dihexadec-9-enoyl-sn-glycerol 3-phosphate -> 1,2-Diacyl-sn-glycerol (dihexadec-9-enoyl, n-C16:1) + Phosphate in the cytosol. Phosphatidate phosphatase (n-C16:1), encoded by pgpB.
- 1,2-Diacyl-sn-glycerol (dihexadec-9-enoyl, n-C16:1) + ATP C10H12N5O13P3 -> ADP C10H12N5O10P2 + H+ + 1,2-dihexadec-9-enoyl-sn-glycerol 3-phosphate in the cytosol. Diacylglycerol kinase (n-C16:1), encoded by dgkA.
- CDP-1,2-dihexadec-9-enoylglycerol + Glycerol 3-phosphate -> CMP C9H12N3O8P + H+ + Phosphatidylglycerophosphate (dihexadec-9-enoyl, n-C16:1) in the cytosol. Phosphatidylglycerol synthase (n-C16:1) (EC 2.7.8.5), encoded by pgsA.
- H2O + Phosphatidylglycerophosphate (dihexadec-9-enoyl, n-C16:1) -> Phosphatidylglycerol (dihexadec-9-enoyl, n-C16:1) + Phosphate in the cytosol. Phosphatidylglycerol phosphate phosphatase (n-C16:1) (EC 3.1.3.27), encoded by pgpB or pgpA.
- 2 S-Adenosyl-L-methionine + Phosphatidylglycerol (dihexadec-9-enoyl, n-C16:1) -> 2 S-Adenosyl-L-homocysteine + Cyclopropane phosphatidylglycerol (dihexadec-9,10-cyclo-anoyl, n-C16:0 cyclo) + 2 H+ in the cytosol. Cyclopropane fatty acid synthase (Phosphatidylglycerol, n-C16:0) (EC 2.1.1.79), encoded by cfa.
- 2-Acyl-sn-glycero-3-phosphoethanolamine (n-C16:1) + Phosphatidylglycerol (dihexadec-9-enoyl, n-C16:1) -> Acyl phosphatidylglycerol (n-C16:1) + Sn-Glycero-3-phosphoethanolamine in the cytosol. Lysophospholipase L2 (acyltransferase, 2-acyl-glycerophosphoethanolamine, n-C16:1), encoded by pldB.
- 2-Acyl-sn-glycero-3-phosphoglycerol (n-C16:1) + Phosphatidylglycerol (dihexadec-9-enoyl, n-C16:1) -> Acyl phosphatidylglycerol (n-C16:1) + Glycerophosphoglycerol in the cytosol. Lysophospholipase L2 (acyltransferase, 2-acyl-glycerophosphoglycerol, n-C16:1), encoded by pldB.
- CDP-1,2-dihexadec-9-enoylglycerol + L-Serine -> CMP C9H12N3O8P + H+ + Phosphatidylserine (dihexadec-9-enoyl, n-C16:1) in the cytosol. Phosphatidylserine syntase (n-C16:1) (EC 2.7.8.8), encoded by pssA.
- H+ + Phosphatidylserine (dihexadec-9-enoyl, n-C16:1) -> CO2 + Phosphatidylethanolamine (dihexadec-9enoyl, n-C16:1) in the cytosol. Phosphatidylserine decarboxylase (n-C16:1) (EC 4.1.1.65), encoded by psd.
- 2 S-Adenosyl-L-methionine + Phosphatidylethanolamine (dihexadec-9enoyl, n-C16:1) -> 2 S-Adenosyl-L-homocysteine + Cyclopropane phosphatidylethanolamine (dihexadec-9,10-cyclo-anoyl, n-C16:0 cyclo) + 2 H+ in the cytosol. Cyclopropane fatty acid synthase (Phosphatidylethanolamine, n-C16:0) (EC 2.1.1.79), encoded by cfa.
- Glycerol 3-phosphate + Octadecanoyl-ACP (n-C18:0ACP) -> 1-octadecanoyl-sn-glycerol 3-phosphate + Acyl carrier protein in the cytosol. Glycerol-3-phosphate acyltransferase (C18:0) (EC 2.3.1.15), encoded by plsB.
- 1-octadecanoyl-sn-glycerol 3-phosphate + Octadecanoyl-ACP (n-C18:0ACP) -> Acyl carrier protein + 1,2-dioctadecanoyl-sn-glycerol 3-phosphate in the cytosol. 1-octadecanoyl-sn-glycerol 3-phosphate O-acyltransferase (n-C18:0) (EC 2.3.1.51), encoded by plsC.
- CTP C9H12N3O14P3 + H+ + 1,2-dioctadecanoyl-sn-glycerol 3-phosphate -> CDP-1,2-dioctadecanoylglycerol + Diphosphate in the cytosol. CDP-diacylglycerol synthetase (n-C18:0) (EC 2.7.7.41), encoded by cdsA.
- CDP-1,2-dioctadecanoylglycerol + H2O -> CMP C9H12N3O8P + 2 H+ + 1,2-dioctadecanoyl-sn-glycerol 3-phosphate in the cytosol. CDP-Diacylglycerol pyrophostatase (n-C18:0) (EC 3.6.1.26), encoded by cdh.
- H2O + 1,2-dioctadecanoyl-sn-glycerol 3-phosphate -> 1,2-Diacyl-sn-glycerol (dioctadecanoyl, n-C18:0) + Phosphate in the cytosol. Phosphatidate phosphatase (n-C18:0), encoded by pgpB.
- 1,2-Diacyl-sn-glycerol (dioctadecanoyl, n-C18:0) + ATP C10H12N5O13P3 -> ADP C10H12N5O10P2 + H+ + 1,2-dioctadecanoyl-sn-glycerol 3-phosphate in the cytosol. Diacylglycerol kinase (n-C18:0), encoded by dgkA.
- CDP-1,2-dioctadecanoylglycerol + Glycerol 3-phosphate -> CMP C9H12N3O8P + H+ + Phosphatidylglycerophosphate (dioctadecanoyl, n-C18:0) in the cytosol. Phosphatidylglycerol synthase (n-C18:0) (EC 2.7.8.5), encoded by pgsA.
- H2O + Phosphatidylglycerophosphate (dioctadecanoyl, n-C18:0) -> Phosphatidylglycerol (dioctadecanoyl, n-C18:0) + Phosphate in the cytosol. Phosphatidylglycerol phosphate phosphatase (n-C18:0) (EC 3.1.3.27), encoded by pgpA or pgpB.
- 2-Acyl-sn-glycero-3-phosphoethanolamine (n-C18:0) + Phosphatidylglycerol (dioctadecanoyl, n-C18:0) -> Acyl phosphatidylglycerol (n-C18:0) + Sn-Glycero-3-phosphoethanolamine in the cytosol. Lysophospholipase L2 (acyltransferase, 2-acyl-glycerophosphoethanolamine, n-C18:0), encoded by pldB.
- 2-Acyl-sn-glycero-3-phosphoglycerol (n-C18:0) + Phosphatidylglycerol (dioctadecanoyl, n-C18:0) -> Acyl phosphatidylglycerol (n-C18:0) + Glycerophosphoglycerol in the cytosol. Lysophospholipase L2 (acyltransferase, 2-acyl-glycerophosphoglycerol, n-C18:0), encoded by pldB.
- CDP-1,2-dioctadecanoylglycerol + L-Serine -> CMP C9H12N3O8P + H+ + Phosphatidylserine (dioctadecanoyl, n-C18:0) in the cytosol. Phosphatidylserine syntase (n-C18:0) (EC 2.7.8.8), encoded by pssA.
- H+ + Phosphatidylserine (dioctadecanoyl, n-C18:0) -> CO2 + Phosphatidylethanolamine (dioctadecanoyl, n-C18:0) in the cytosol. Phosphatidylserine decarboxylase (n-C18:0) (EC 4.1.1.65), encoded by psd.
- Glycerol 3-phosphate + Cis-octadec-11-enoyl-[acyl-carrier protein] (n-C18:1) -> 1-octadec-11-enoyl-sn-glycerol 3-phosphate + Acyl carrier protein in the cytosol. Glycerol-3-phosphate acyltransferase (C18:1) (EC 2.3.1.15), encoded by plsB.
- 1-octadec-11-enoyl-sn-glycerol 3-phosphate + Cis-octadec-11-enoyl-[acyl-carrier protein] (n-C18:1) -> Acyl carrier protein + 1,2-dioctadec-11-enoyl-sn-glycerol 3-phosphate in the cytosol. 1-octadec-7-enoyl-sn-glycerol 3-phosphate O-acyltransferase (n-C18:1) (EC 2.3.1.51), encoded by plsC.
- CTP C9H12N3O14P3 + H+ + 1,2-dioctadec-11-enoyl-sn-glycerol 3-phosphate -> CDP-1,2-dioctadec-11-enoylglycerol + Diphosphate in the cytosol. CDP-diacylglycerol synthetase (n-C18:1) (EC 2.7.7.41), encoded by cdsA.
- CDP-1,2-dioctadec-11-enoylglycerol + H2O -> CMP C9H12N3O8P + 2 H+ + 1,2-dioctadec-11-enoyl-sn-glycerol 3-phosphate in the cytosol. CDP-Diacylglycerol pyrophostatase (n-C18:1) (EC 3.6.1.26), encoded by cdh.
- H2O + 1,2-dioctadec-11-enoyl-sn-glycerol 3-phosphate -> 1,2-Diacyl-sn-glycerol (dioctadec-11-enoyl, n-C18:1) + Phosphate in the cytosol. Phosphatidate phosphatase (n-C18:1), encoded by pgpB.
- 1,2-Diacyl-sn-glycerol (dioctadec-11-enoyl, n-C18:1) + ATP C10H12N5O13P3 -> ADP C10H12N5O10P2 + H+ + 1,2-dioctadec-11-enoyl-sn-glycerol 3-phosphate in the cytosol. Diacylglycerol kinase (n-C18:1), encoded by dgkA.
- CDP-1,2-dioctadec-11-enoylglycerol + Glycerol 3-phosphate -> CMP C9H12N3O8P + H+ + Phosphatidylglycerophosphate (dioctadec-11-enoyl, n-C18:1) in the cytosol. Phosphatidylglycerol synthase (n-C18:1) (EC 2.7.8.5), encoded by pgsA.
- H2O + Phosphatidylglycerophosphate (dioctadec-11-enoyl, n-C18:1) -> Phosphatidylglycerol (dioctadec-11-enoyl, n-C18:1) + Phosphate in the cytosol. Phosphatidylglycerol phosphate phosphatase (n-C18:1) (EC 3.1.3.27), encoded by pgpB or pgpA.
- 2 S-Adenosyl-L-methionine + Phosphatidylglycerol (dioctadec-11-enoyl, n-C18:1) -> 2 S-Adenosyl-L-homocysteine + Cyclopropane phosphatidylglycerol (dioctadec-11,12-cyclo-anoyl, n-C18:0 cyclo) + 2 H+ in the cytosol. Cyclopropane fatty acid synthase (Phosphatidylglycerol, n-C18:0) (EC 2.1.1.79), encoded by cfa.
- 2-Acyl-sn-glycero-3-phosphoethanolamine (n-C18:1) + Phosphatidylglycerol (dioctadec-11-enoyl, n-C18:1) -> Acyl phosphatidylglycerol (n-C18:1) + Sn-Glycero-3-phosphoethanolamine in the cytosol. Lysophospholipase L2 (acyltransferase, 2-acyl-glycerophosphoethanolamine, n-C18:1), encoded by pldB.
- 2-Acyl-sn-glycero-3-phosphoglycerol (n-C18:1) + Phosphatidylglycerol (dioctadec-11-enoyl, n-C18:1) -> Acyl phosphatidylglycerol (n-C18:1) + Glycerophosphoglycerol in the cytosol. Lysophospholipase L2 (acyltransferase, 2-acyl-glycerophosphoglycerol, n-C18:1), encoded by pldB.
- CDP-1,2-dioctadec-11-enoylglycerol + L-Serine -> CMP C9H12N3O8P + H+ + Phosphatidylserine (dioctadec-11-enoyl, n-C18:1) in the cytosol. Phosphatidylserine syntase (n-C18:1) (EC 2.7.8.8), encoded by pssA.
- H+ + Phosphatidylserine (dioctadec-11-enoyl, n-C18:1) -> CO2 + Phosphatidylethanolamine (dioctadec-11-enoyl, n-C18:1) in the cytosol. Phosphatidylserine decarboxylase (n-C18:1) (EC 4.1.1.65), encoded by psd.
- 2 S-Adenosyl-L-methionine + Phosphatidylethanolamine (dioctadec-11-enoyl, n-C18:1) -> 2 S-Adenosyl-L-homocysteine + Cyclopropane phosphatidylethanolamine (dioctadec-11,12-cyclo-anoyl, n-C18:0 cyclo) + 2 H+ in the cytosol. Cyclopropane fatty acid synthase (Phosphatidylethanolamine, n-C18:0) (EC 2.1.1.79), encoded by cfa.
- CDP-1,2-ditetradecanoylglycerol + L-Serine -> CMP C9H12N3O8P + H+ + Phosphatidylserine (ditetradecanoyl, n-C14:0) in the cytosol. Phosphatidylserine syntase (n-C14:0), encoded by pssA.
- H+ + Phosphatidylserine (ditetradecanoyl, n-C14:0) -> CO2 + Phosphatidylethanolamine (ditetradecanoyl, n-C14:0) in the cytosol. Phosphatidylserine decarboxylase (n-C14:0), encoded by psd.
- 2-Acyl-sn-glycero-3-phosphoglycerol (n-C12:0) + Phosphatidylglycerol (didodecanoyl, n-C12:0) -> Acyl phosphatidylglycerol (n-C12:0) + Glycerophosphoglycerol in the cytosol. Lysophospholipase L2 (acyltransferase, 2-acyl-glycerophosphoglycerol, n-C12:0), encoded by pldB.
- CDP-1,2-didodecanoylglycerol + L-Serine -> CMP C9H12N3O8P + H+ + Phosphatidylserine (didodecanoyl, n-C12:0) in the cytosol. Phosphatidylserine syntase (n-C12:0) (EC 2.7.8.8), encoded by pssA.
- H+ + Phosphatidylserine (didodecanoyl, n-C12:0) -> CO2 + Phosphatidylethanolamine (didodecanoyl, n-C12:0) in the cytosol. Phosphatidylserine decarboxylase (n-C12:0) (EC 4.1.1.65), encoded by psd.
- Glycerophosphoserine + H2O -> Glycerol 3-phosphate + H+ + L-Serine in the cytosol. Glycerophosphodiester phosphodiesterase (Glycerophosphoserine) (EC 3.1.4.46), encoded by ugpQ.
- L-Serine + 5,6,7,8-Tetrahydrofolate <-> Glycine + H2O + 5,10-Methylenetetrahydrofolate in the cytosol. Glycine hydroxymethyltransferase, reversible (EC 2.1.2.1), encoded by glyA.
- Sn-Glycero-3-phospho-1-inositol + H2O -> Glycerol 3-phosphate + H+ + Myo-Inositol in the cytosol. Glycerophosphodiester phosphodiesterase (Glycerophosphoinositol) (EC 3.1.4.44), encoded by ugpQ.
- 2-dodecanoyl-sn-glycerol 3-phosphate + H2O -> Dodecanoate (n-C12:0) + Glycerol 3-phosphate + 2 H+ in the cytosol. Lysophospholipase L2 (2-acylglycerophosphotidate, n-C12:0) (EC 3.1.1.5), encoded by pldB.
- 2-Acyl-sn-glycero-3-phosphoethanolamine (n-C12:0) + ATP C10H12N5O13P3 + Dodecanoate (n-C12:0) -> AMP C10H12N5O7P + Phosphatidylethanolamine (didodecanoyl, n-C12:0) + Diphosphate in the cytosol. 2-acyl-glycerophospho-ethanolamine acyltransferase (n-C12:0), encoded by aas.